Pyridoxin (Vitamin B6) Biosynthesis in Anaplasma marginale str. St. Maries
Subsystem of Anaplasma_marginale_str._St._Maries_SEED_model (yw595/SEED), a genome-scale metabolic model of Anaplasma marginale str. St. Maries. It holds 4 reactions and 3 genes.

- H2O + NAD + D-Erythrose4-phosphate <-> NADH + 2 H+ + 4-Phosphoerythronate in the cytosol. D-erythrose 4-phosphate:NAD+ oxidoreductase (EC 1.2.1.72), encoded by peg.910.
- 1-deoxy-D-xylulose5-phosphate + 3-Amino-2-oxopropyl phosphate -> 2 H2O + Phosphate + 2 H+ + Pyridoxine phosphate in the cytosol. pyridoxine 5'-phosphate synthase (EC 2.6.99.2), encoded by peg.398.
- O2 + Pyridoxine phosphate -> Pyridoxal phosphate + H2O2 in the cytosol. Pyridoxine 5-phosphate:oxygen oxidoreductase (deaminating) (EC 1.4.3.5), encoded by peg.372.
- H2O + O2 + Pyridoxamine phosphate -> NH3 + Pyridoxal phosphate + H2O2 in the cytosol. Pyridoxamine-5'-phosphate:oxygen oxidoreductase (deaminating) (EC 1.4.3.5), encoded by peg.372.